A KEGG organism pathway
Organism: Salmonella enterica subsp. enterica serovar Enteritidis P125109 (Prokaryotes > Bacteria > Enterobacteria > Salmonella)
Genes are placed on KEGG's reference pathway by orthology. The organism may not use every step.

Genes:
* ygdP (SEN2846): conserved hypothetical protein [K08311; EC 3.6.1.-]
* rne (SEN1863): ribonuclease E [K08300; EC 3.1.26.12]
* rhlB (SEN3720): putative ATP-dependent RNA helicase [K03732; EC 5.6.2.7]
* eno (SEN2791): Enolase [K01689; EC 4.2.1.11]
* pnp (SEN3117): polynucleotide phosphorylase [K00962; EC 2.7.7.8]
* rhlE (SEN0766): putative ATP-dependent RNA helicase rhlE [K11927; EC 5.6.2.7]
* vacB (SEN4134): ribonuclease R (RNase R) [K12573; EC 3.1.13.1]
* deaD (SEN3115): ATP-dependent RNA helicase (dead-box protein) [K05592; EC 5.6.2.7]
* recQ (SEN3753): ATP-dependent DNA helicase [K03654; EC 5.6.2.4]
* rho (SEN3722): transcription termination factor [K03628]
* pfkA (SEN3852): 6-phosphofructokinase [K00850; EC 2.7.1.11]
* dnaK (SEN0011): DnaK protein (heat shock protein 70) [K04043]
* mopA (SEN4100): GroEL protein [K04077; EC 5.6.1.7]
* hfq (SEN4128): host factor-I protein(HF-I) [K03666]
* ppk (SEN2482): Polyphosphate kinase [K00937; EC 2.7.4.1]
* pcnB (SEN0189): poly(A) polymerase [K00970; EC 2.7.7.19]

The pathway described above: RNA degradation - Salmonella enterica subsp. enterica serovar Enteritidis P125109
KEGG pathway set03018
Class: Genetic Information Processing > Folding, sorting and degradation

The correct processing, quality control and turnover of cellular RNA molecules are critical to many aspects in the expression of genetic information. In eukaryotes, two major pathways of mRNA decay exist and both pathways are initiated by poly(A) shortening of the mRNA. In the 5' to 3' pathway, this is followed by decapping which then permits the 5' to 3' exonucleolytic degradation of transcripts. In the 3' to 5' pathway, the exosome, a large multisubunit complex, plays a key role. The exosome exists in archaeal cells, too. In bacteria, endoribonuclease E, a key enzyme involved in RNA decay and processing, organizes a protein complex called degradosome. RNase E or R interacts with the phosphate-dependent exoribonuclease polynucleotide phosphorylase, DEAD-box helicases, and additional factors in the RNA-degrading complex.
